Model Exported from COBRA Toolbox (hongzhonglu/yeast_GEM_multi_omics_analysis): Lysine metabolism
Organism: Saccharomyces cerevisiae S288C
8 reactions and 10 genes.

1. 2-aminoadipate transaminase (r_0018)
   2-oxoadipic acid + L-glutamate <-> 2-oxoglutarate + L-2-aminoadipate  (cytoplasm)
   Genes: YER152C or ARO8 or BNA3

2. L-aminoadipate-semialdehyde dehydrogenase (NADPH) (r_0678)
   ATP + H+ + L-2-aminoadipate + NADPH -> AMP + diphosphate + L-allysine + NADP(+)  (cytoplasm)
   Genes: LYS2 and LYS5

3. saccharopine dehydrogenase (NADP, L-glutamate forming) (r_0989)
   H+ + L-allysine + L-glutamate + NADPH -> H2O + L-saccharopine + NADP(+)  (cytoplasm)
   Genes: LYS9

4. saccharopine dehydrogenase (NAD, L-lysine forming) (r_0988)
   H2O + L-saccharopine + NAD -> 2-oxoglutarate + H+ + L-lysine + NADH  (cytoplasm)
   Genes: LYS1

5. 2-methylcitrate dehydratase (r_0027)
   homocitrate <-> but-1-ene-1,2,4-tricarboxylic acid + H2O  (cytoplasm)
   Genes: LYS4
   Note: MetaNetX ID curated (PR #220)

6. homoacontinate hydratase (r_0542)
   but-1-ene-1,2,4-tricarboxylic acid + H2O <-> homoisocitrate  (cytoplasm)
   Genes: ACO2 or LYS4

7. homoisocitrate dehydrogenase (r_0545)
   homoisocitrate + NAD -> 2-oxoadipic acid + carbon dioxide + NADH  (cytoplasm)
   Genes: LYS12
   Note: model.S(606,430) curated (PR #222)

8. citrate hydroxymutase (r_4262)
   citrate <-> isocitrate  (cytoplasm)
   Genes: ACO2
   Note: added after new annotation (PR #142)

Genes: YER152C, ARO8, BNA3, LYS4, ACO2, LYS12, LYS2, LYS5, LYS1, LYS9